4 hydroxyphenylacetate catabolism in an organism or community that the file does not name
Subsystem of SRR9205796.asm1 (Gibbons-Lab/2021_microbiome_course_data), a genome-scale metabolic model of an organism or community that the file does not name. It holds 5 reactions and 1 gene.
The model file names no subsystems; reactions are grouped by the subsystem or pathway that their identifiers have in BiGG, VMH, KEGG or MetaCyc, so a group may be only a fragment of its pathway.

1. 4 hydroxyphenylacetate 3 monooxygenase FADH2, EC 1.14.14.9
   4-Hydroxyphenylacetate + Flavin adenine dinucleotide reduced + O2 -> 3-4-Dihydroxyphenylacetate + Flavin adenine dinucleotide oxidized + H2O  (cytosol)
   MetaNetX MNXR95018

2. 3 4 dihydroxyphenylacetate 2 3 dioxygenase, EC 1.13.11.15
   3-4-Dihydroxyphenylacetate + O2 -> 2-Hydroxy-5-carboxymethylmuconate-Semialdehyde + H+  (cytosol)
   Rhea 15633, 15634; KEGG R03303; MetaNetX MNXR94835

3. 4 carboxy 2 hydroxymuconate 6 semialdehyde dehydrogenase, EC 1.1.1.312, 1.2.1.60
   2-Hydroxy-5-carboxymethylmuconate-Semialdehyde + H2O + Nicotinamide adenine dinucleotide -> 5-Carboxymethyl-2-hydroxymuconate + 2 H+ + Nicotinamide adenine dinucleotide - reduced  (cytosol)
   Rhea 15681, 15682; KEGG R04418; MetaNetX MNXR94997

4. 5 carboxymethyl 2 hydroxymuconate delta isomerase, EC 5.3.3.10
   5-Carboxymethyl-2-hydroxymuconate -> 5-Carboxy-2-oxohept-3-enedioate  (cytosol)
   KEGG R04379; MetaNetX MNXR142618

5. 5 carboxy 2 oxohept 3 enedioate decarboxylation
   5-Carboxy-2-oxohept-3-enedioate + H+ -> 2-Hydroxyhepta-2-4-dienedioate + CO2  (cytosol)
   Genes: k141_38_51
   MetaNetX MNXR142617